Lactococcus_2 (cgj-tang/MAMBO_MCMC_run): Phenylalanine, tyrosine and tryptophan biosynthesis
Organism: an organism or community that the file does not name
18 reactions and 17 genes.
The model file names no subsystems; reactions are grouped by the subsystem or pathway that their identifiers have in BiGG, VMH, KEGG or MetaCyc, so a group may be only a fragment of its pathway.

- H2O + Phosphoenolpyruvate + D-Erythrose4-phosphate -> Phosphate + H+ + DAHP in the cytosol_0. Phosphoenolpyruvate:D-erythrose-4-phosphate (EC 2.5.1.54, 4.1.2.15), encoded by unknown gene and (kb|g.613.peg.360) and unknown gene.
- DAHP -> Phosphate + H+ + 5-Dehydroquinate in the cytosol_0. 2-Dehydro-3-deoxy-D-arabino-heptonate 7-phosphate phosphate-lyase (EC 4.2.3.4), encoded by kb|g.613.peg.373.
- 5-Dehydroquinate -> H2O + 3-Dehydroshikimate in the cytosol_0. 3-Dehydroquinate hydro-lyase (EC 4.2.1.10), encoded by kb|g.613.peg.172.
- NADP + Shikimate <-> NADPH + H+ + 3-Dehydroshikimate in the cytosol_0. Shikimate:NADP+ 5-oxidoreductase (EC 1.1.1.25, 1.1.1.282), encoded by kb|g.613.peg.159.
- Oxaloacetate + Pretyrosine <-> L-Aspartate + Prephenate in the cytosol_0. L-Aspartate:2-oxoglutarate aminotransferase (EC 2.6.1.57, 2.6.1.78), encoded by kb|g.613.peg.2252.
- H+ + Prephenate -> H2O + CO2 + Phenylpyruvate in the cytosol_0. Prephenate hydro-lyase (decarboxylating) (EC 4.2.1.51, 4.2.1.91), encoded by kb|g.613.peg.877.
- NADP + Prephenate -> NADPH + CO2 + p-hydroxyphenylpyruvate in the cytosol_0. Prephenate:NADP+ oxidoreductase(decarboxylating) (EC 1.3.1.13), encoded by kb|g.613.peg.51.
- NAD + Prephenate -> NADH + CO2 + p-hydroxyphenylpyruvate in the cytosol_0. Prephenate:NAD+ oxidoreductase(decarboxylating) (EC 1.3.1.12), encoded by kb|g.613.peg.51.
- ATP + Shikimate <-> ADP + 3-phosphoshikimate in the cytosol_0. ATP:shikimate 3-phosphotransferase (EC 2.7.1.71), encoded by kb|g.613.peg.512.
- Phosphoenolpyruvate + 3-phosphoshikimate <-> Phosphate + H+ + 5-O--1-Carboxyvinyl-3-phosphoshikimate in the cytosol_0. Phosphoenolpyruvate:3-phosphoshikimate (EC 2.5.1.19), encoded by kb|g.613.peg.205.
- 5-O--1-Carboxyvinyl-3-phosphoshikimate -> Phosphate + H+ + Chorismate in the cytosol_0. 5-O-(1-Carboxyvinyl)-3-phosphoshikimate phosphate-lyase (EC 4.2.3.5), encoded by kb|g.613.peg.432.
- NH3 + Chorismate -> H2O + Pyruvate + H+ + Anthranilate in the cytosol_0. Chorismate pyruvate-lyase (amino-accepting) (EC 4.1.3.27), encoded by (kb|g.613.peg.53) and (kb|g.613.peg.730).
- Anthranilate + PRPP -> PPi + N-5-phosphoribosyl-anthranilate in the cytosol_0. N-(5-Phospho-D-ribosyl)anthranilate:pyrophosphate (EC 2.4.2.18), encoded by kb|g.613.peg.381.
- N-5-phosphoribosyl-anthranilate <-> 1-(2-carboxyphenylamino)-1-deoxyribulose 5-phosphate in the cytosol_0. N-(5-Phospho-beta-D-ribosyl)anthranilate ketol-isomerase (EC 5.3.1.24), encoded by kb|g.613.peg.133.
- H+ + 1-(2-carboxyphenylamino)-1-deoxyribulose 5-phosphate -> H2O + CO2 + Indoleglycerol phosphate in the cytosol_0. 1-(2-Carboxyphenylamino)-1-deoxy-D-ribulose-5-phosphate (EC 4.1.1.48), encoded by kb|g.613.peg.62.
- Indoleglycerol phosphate <-> Glyceraldehyde3-phosphate + indol in the cytosol_0. (1S,2R)-1-C-(indol-3-yl)glycerol 3-phosphate (EC 4.1.2.8, 4.2.1.20), encoded by (kb|g.613.peg.383) and (kb|g.613.peg.740).
- L-Serine + indol -> H2O + L-Tryptophan in the cytosol_0. L-Serine hydro-lyase (adding indoleglycerol-phosphate) (EC 4.2.1.122, 4.2.1.20), encoded by (kb|g.613.peg.383) and (kb|g.613.peg.740).
- L-Glutamine + Chorismate -> Pyruvate + L-Glutamate + H+ + Anthranilate in the cytosol_0. Chorismate pyruvate-lyase (amino-accepting) (EC 4.1.3.27), encoded by (kb|g.613.peg.53) and (kb|g.613.peg.730).